Geraniol degradation in Lacticaseibacillus rhamnosus LRHMDP3
Subsystem of Lactobacillus rhamnosus LRHMDP3 (Tjmoutinho/Lactobacillus), a genome-scale metabolic model of Lacticaseibacillus rhamnosus LRHMDP3. It holds 3 reactions and 1 gene.
The model file names no subsystems; reactions are grouped by the subsystem or pathway that their identifiers have in BiGG, VMH, KEGG or MetaCyc, so a group may be only a fragment of its pathway.

- H2O + NAD + Geranial ⇌ NADH + 2 H+ + Geranic acid in the cytosol. rxn07875 (EC 1.2.1.-, 1.2.1.86), encoded by 1203259_._4_._peg_._699.
- H2O + NAD + (R)-(+)-Citronellal ⇌ NADH + 2 H+ + Citronellate in the cytosol. rxn07876 (EC 1.2.1.-), encoded by 1203259_._4_._peg_._699.
- H2O + NAD + (S)-(-)-Citronellal ⇌ NADH + 2 H+ + Citronellate in the cytosol. rxn07885 (EC 1.2.1.-), encoded by 1203259_._4_._peg_._699.